AGORA2 Pseudomonas aeruginosa C3719: Inositol phosphate metabolism
Organism: Pseudomonas aeruginosa C3719
8 reactions and 13 genes.
Reactions are grouped by the subsystem they have in other AGORA2 strains.

reaction | equation | compartment | EC | gene rule | PMID
HMR_6549: 1-Phosphatidyl-1D-Myo-Inositol-3, 4-Bisphosphate 4-Phosphohydrolase | H2O + 1-phosphatidyl-1D-myo-inositol 3,4-bisphosphate(5-) -> 1-phosphatidyl-1D-myo-inositol 3-phosphate(3-) + phosphate | cytoplasm | 3.1.3.66 | PACG_RS30340 | -
MI145PK: Inositol-1, 4, 5-Trisphosphate 3-Kinase | ATP + 1D-myo-inositol 1,4,5-trisphosphate(6-) -> ADP + H+ + 1D-myo-inositol 1,3,4,5-tetrakisphosphate(8-) | cytoplasm | - | WP_003091159.1 or PACG_RS19040 | -
MI1PP: Myo-Inositol 1-Phosphatase | H2O + 1D-myo-inositol 1-phosphate(2-) -> myo-inositol + phosphate | cytoplasm | 3.1.3.25 | PACG_RS23010 | -
MI34PP: Inositol-3, 4-Bisphosphate 4-Phosphatase | H2O + 1D-myo-Inositol 3,4-bisphosphate -> 1D-myo-inositol 3-phosphate(2-) + phosphate | cytoplasm | 3.1.3.66 | PACG_RS30340 | -
MI3PP: Myo-Inositol 3-Phosphatase | H2O + 1D-myo-inositol 3-phosphate(2-) -> myo-inositol + phosphate | cytoplasm | 3.1.3.25 | PACG_RS23010 | -
MI4PP: Myo-Inositol 4-Phosphatase | H2O + 1D-myo-inositol 4-phosphate(2-) -> myo-inositol + phosphate | cytoplasm | 3.1.3.25 | PACG_RS23010 | -
MINOHPPH: myo-Inositol-hexakisphosphate 6-phosphohydrolase | H2O + myo-inositol hexakisphosphate(12-) <-> myo-inositol 1,3,4,5,6-pentakisphosphate(10-) + phosphate | cytoplasm | - | PACG_RS26750 or PACG_RS31400 or WP_003095681.1 or PACG_RS13290 or PACG_RS10340 or PACG_RS28540 or PACG_RS10065 or PACG_RS20350 | -
PMIPPT: ATP:1-phosphatidyl-1D-myo-inositol-4-phosphate 5-phosphotransferase | ATP + 1-phosphatidyl-1D-myo-inositol 4-phosphate(3-) <-> ADP + H+ + phosphatidylinositol 4,5-bisphosphate | cytoplasm | - | WP_003095833.1 | -

Genes: PACG_RS30340, WP_003091159.1, PACG_RS19040, PACG_RS23010, PACG_RS26750, PACG_RS31400, WP_003095681.1, PACG_RS13290, PACG_RS10340, PACG_RS28540, PACG_RS10065, PACG_RS20350, WP_003095833.1